Biosynthesis of vancomycin group antibiotics in Pseudomonas syringae pv. tomato (strain DC3000)
Subsystem of Path2Models BMID000000140383, a genome-scale metabolic model of Pseudomonas syringae pv. tomato (strain DC3000). It holds 1 reaction and 1 gene.
The model assigns no subsystems; reactions are grouped by the KEGG pathway of their KEGG reaction, so a group may be only a fragment of its pathway. Arrows are two-way because the pipeline did not curate directions.

reaction | equation | compartment | EC | gene rule | PMID
dTDPglucose 4,6-hydro-lyase | H2O + dTDP-4-dehydro-6-deoxy-alpha-D-glucose <=> dTDP-alpha-D-glucose | intracellular | 4.2.1.46 | rfbB [PSPTO_1081] or rfbB [PSPTO_5396] | -